One subsystem of AGORA2 Bacteroides fragilis YCH46, a genome-scale metabolic model of Bacteroides fragilis YCH46, version 2.01: 6 reactions and 4 genes.

1. N-acetylglutamate synthase, EC 2.3.1.1
   Acetyl-CoA + L-glutamate → N-acetyl-L-glutamate(2-) + CoA + H+  (cytosol)
   Genes: 295405.11.550_3.peg

2. Acetylornithine deacetylase, reversible, EC 3.5.1.14, 3.5.1.16
   N(2)-acetyl-L-ornithine + H2O ⇌ Acetate + Ornithine  (cytosol)
   Genes: 295405.11.547_8.peg

3. ornithine carbamoyltransferase, EC 2.1.3.3
   Carbamoyl phosphate + Ornithine ⇌ L-citrulline + H+ + phosphate  (cytosol)
   Genes: 295405.11.511_22.peg

4. N-acetyl-g-glutamyl-phosphate reductase, EC 1.2.1.38
   2-acetamido-5-oxopentanoate + NADP+ + phosphate ⇌ N-acetyl-L-gamma-glutamyl phosphate(3-) + H+ + NADPH  (cytosol)
   Genes: 295405.11.270.peg

5. L-Glutamate 5-Semialdehyde Dehydratase (Spontaneous)
   L-Glutamate 5-semialdehyde → 1-Pyrroline-5-carboxylate + H2O + H+  (cytosol)

6. Spermidine Synthase, EC 2.5.1.16
   S-Adenosylmethioninamine + Putrescine → 5-Methylthioadenosine + H+ + Spermidine  (cytosol)

Subsystem: Urea cycle